Pyrimidine catabolism in Bradyrhizobium elkanii WSM2783
Subsystem of EMBL GEMs Bradyrhizobium elkanii WSM2783, a genome-scale metabolic model of Bradyrhizobium elkanii WSM2783. It holds 3 reactions and 1 gene.
The model file names no subsystems; reactions are grouped by the subsystem or pathway that their identifiers have in BiGG, VMH, KEGG or MetaCyc, so a group may be only a fragment of its pathway.

reaction | equation | compartment | EC | gene rule | PMID
Dihydropyrimidinase (5,6-dihydrouracil) | 5,6-dihydrouracil + H2O → H+ + N-Carbamoyl-beta-alanine | cytosol | 3.5.2.2 | - | -
B-ureidopropionase | 2 H+ + H2O + N-Carbamoyl-beta-alanine → Beta-Alanine + CO2 + Ammonium | cytosol | 3.5.1.6 | WP_028164966.1 | -
Dihydrouracil dehydrogenase (NADP) | 5,6-dihydrouracil + Nicotinamide adenine dinucleotide phosphate ⇌ H+ + Nicotinamide adenine dinucleotide phosphate - reduced + Uracil | cytosol | 1.3.1.2 | - | -